Transport in Staphylococcus aureus subsp. aureus T0131
Subsystem of 1006543.3 (emmamglass/PATHGENN), a genome-scale metabolic model of Staphylococcus aureus subsp. aureus T0131. It holds 34 reactions.
The model file names no subsystems; reactions are grouped by the subsystem or pathway that their identifiers have in BiGG, VMH, KEGG or MetaCyc, so a group may be only a fragment of its pathway.

1. -
   L-Glutamate [extracellular] + L-Proline [extracellular] => L-Glutamate [cytosol] + L-Proline [cytosol]

2. magnesium transport in/out via permease (no H+), EC 1.A.35.-.-
   Mg [extracellular] => Mg [cytosol]

3. Potassium uptake, EC 1.A.1.-.-
   K+ [extracellular] => K+ [cytosol]

4. chloride (Cl-1) transport via diffusion (extracellular to periplasm)
   Cl- [extracellular] => Cl- [cytosol]

5. tryptophan uptake
   L-Tryptophan [extracellular] => L-Tryptophan [cytosol]

6. L-methionine transport via diffusion (extracellular to periplasm)
   L-Methionine [extracellular] => L-Methionine [cytosol]

7. Nicotinamide Transport
   Nicotinamide [extracellular] => Nicotinamide [cytosol]

8. L-Leucine Transport In Via Sodium Symport
   L-Leucine [extracellular] + Na+ [extracellular] => Na+ [cytosol] + L-Leucine [cytosol]

9. L-histidine transport via diffusion (extracellular to periplasm)
   L-Histidine [extracellular] => L-Histidine [cytosol]

10. Vitamin B6 Transport (Plasma Membrane)
   Pyridoxol [extracellular] => Pyridoxol [cytosol]

11. L-isoleucine transport via diffusion (extracellular to periplasm)
   L-Isoleucine [extracellular] => L-Isoleucine [cytosol]

12. cytosine transport via diffusion (extracellular to periplasm)
   Cytosine [extracellular] => Cytosine [cytosol]

13. L-leucine transport via diffusion (extracellular to periplasm)
   L-Leucine [extracellular] => L-Leucine [cytosol]

14. manganese transport in via permease (no H+)
   Mn2+ [extracellular] => Mn2+ [cytosol]

15. TRANS-RXN0-240.cp
   BIOT [extracellular] => BIOT [cytosol]

16. Riboflavin permease
   Riboflavin [extracellular] => Riboflavin [cytosol]

17. L-tyrosine transport via diffusion (extracellular to periplasm)
   L-Tyrosine [extracellular] => L-Tyrosine [cytosol]

18. Folate Transport (Plasma Membrane)
   Folate [extracellular] => Folate [cytosol]

19. cobalt (Co+2) transport via diffusion (extracellular to periplasm)
   Co2+ [extracellular] => Co2+ [cytosol]

20. Hypoxanthine transport via diffusion (extracellular to periplasm)
   HYXN [extracellular] => HYXN [cytosol]

21. phosphate transport via diffusion (extracellular to periplasm)
   Phosphate [extracellular] => Phosphate [cytosol]

22. L-lysine transport via diffusion (extracellular to periplasm)
   L-Lysine [extracellular] => L-Lysine [cytosol]

23. calcium (Ca+2) transport via diffusion (extracellular to periplasm)
   Ca2+ [extracellular] => Ca2+ [cytosol]

24. L-cysteine transport via diffusion (extracellular to periplasm)
   L-Cysteine [extracellular] => L-Cysteine [cytosol]

25. EX_arg_L_e
   L-Arginine [extracellular] => L-Arginine [cytosol]

26. Trans-Rxnbwi-115362.Ce.Maizeexp.Asn_Asn
   L-Asparagine [extracellular] => L-Asparagine [cytosol]

27. L-serine via sodium symport (periplasm)
   L-Serine [extracellular] + Na+ [extracellular] => L-Serine [cytosol] + Na+ [cytosol]

28. L-phenylalanine transport via diffusion (extracellular to periplasm)
   L-Phenylalanine [extracellular] => L-Phenylalanine [cytosol]

29. Trans-Rxnbwi-115362.Ce.Maizeexp.Gly_Gly
   Glycine [extracellular] => Glycine [cytosol]

30. L-Valine Transport In Via Sodium Symport
   L-Valine [extracellular] + Na+ [extracellular] => L-Valine [cytosol] + Na+ [cytosol]

31. glucose transport via diffusion (extracellular to periplasm)
   D-Glucose [extracellular] => D-Glucose [cytosol]

32. L-glutamine transport via diffusion (extracellular to periplasm)
   L-Glutamine [extracellular] => L-Glutamine [cytosol]

33. Alanine-Sodium Symporter
   L-Alanine [extracellular] + Na+ [extracellular] => L-Alanine [cytosol] + Na+ [cytosol]

34. L-threonine transport via diffusion (extracellular to periplasm)
   L-Threonine [extracellular] => L-Threonine [cytosol]